AGORA2 Salmonella enterica subsp enterica serovar Pomona str ATCC 10729: Ascorbate and aldarate metabolism
Organism: Salmonella enterica subsp enterica serovar Pomona str ATCC 10729
8 reactions and 15 genes.

1. 2-Dehydro-3-deoxy-L-arabinonate hydro-lyase (2DDPENTHL), EC 4.2.1.43
   2-Dehydro-3-deoxy-L-pentonate → 2,5-Dioxopentanoate + H2O  (cytosol)
   Genes: SEEPO729_RS08235 or WP_000048160.1

2. L-ascorbate 6-phosphate lactonase (ASCBPL), EC 3.1.1.-
   L-ascorbate-6-phosphate + H2O → 3-keto-L-gulonate-6-phosphate + H+  (cytosol)
   Genes: SEEPO729_RS19990

3. galactarate dehydratase (GALCTD), EC 4.2.1.42
   D-Galactarate → 5-Dehydro-4-deoxy-D-glucarate + H2O  (cytosol)
   Genes: (SEEPO729_RS02900 or WP_015632837.1) or (WP_000822137.1 or WP_000697847.1 or SEEPO729_RS22365 or SEEPO729_RS08300)

4. 5-dehydro-4-deoxyglucarate aldolase (GLCRAL), EC 4.1.2.20
   5-Dehydro-4-deoxy-D-glucarate → 2-Hydroxy-3-oxopropanoate + Pyruvate  (cytosol)
   Genes: SEEPO729_RS02905

5. 2-dehydro-3-deoxyglucarate aldolase (EC 4.1.2.20) (2DH3DGLCA)
   2-Hydroxy-3-oxopropanoate + Pyruvate ⇌ 2-Dehydro-3-deoxy-D-glucarate  (cytosol)
   Genes: SEEPO729_RS02905

6. glucarate dehydratase (GLCRD), EC 4.2.1.40
   D-glucarate(2-) → 5-Dehydro-4-deoxy-D-glucarate + H2O  (cytosol)
   Genes: SEEPO729_RS04515 or WP_000070672.1 or WP_000211816.1

7. D-glucarate hydro-lyase (GLCRHL), EC 4.2.1.40
   D-glucarate(2-) → 2-Dehydro-3-deoxy-D-glucarate + H2O  (cytosol)
   Genes: WP_000211816.1 or SEEPO729_RS04515 or WP_000070672.1

8. L-Gulono-1,4-lactone lactonohydrolase (LGCN14LACH)
   L-gulono-1,4-lactone + H2O ⇌ L-gulonate + H+  (cytosol)
   Genes: WP_000560527.1 or WP_000365078.1

Genes: SEEPO729_RS08235, WP_000048160.1, SEEPO729_RS02905, SEEPO729_RS19990, SEEPO729_RS02900, WP_015632837.1, WP_000822137.1, WP_000697847.1, SEEPO729_RS22365, SEEPO729_RS08300, SEEPO729_RS04515, WP_000070672.1, WP_000211816.1, WP_000560527.1, WP_000365078.1